One subsystem of Path2Models BMID000000140468, a genome-scale metabolic model of Shigella sonnei (strain Ss046): 1 reaction and 3 genes.
The model assigns no subsystems; reactions are grouped by the KEGG pathway of their KEGG reaction, so a group may be only a fragment of its pathway. Arrows are two-way because the pipeline did not curate directions.

reaction | equation | compartment | EC | gene rule | PMID
(1S,2R)-1-C-(indol-3-yl)glycerol 3-phosphate D-glyceraldehyde-3-phosphate-lyase | indole + D-glyceraldehyde 3-phosphate <=> (1S,2R)-1-C-(indol-3-yl)glycerol 3-phosphate(2-) | intracellular | 4.1.2.8, 4.2.1.20 | SSON_1883 or MetaCyc_GJJF_1878_MONOMER or MetaCyc_GJJF_1879_MONOMER | -

Subsystem: Benzoxazinoid biosynthesis